Metabolic pathways - Corynebacterium sp. sy039 (part 3 of 5)
KEGG pathway cory01100
Organism: Corynebacterium sp. sy039 (Prokaryotes > Bacteria > Actinomycetota > Corynebacterium)
The steps and any description are KEGG's general ones. This genome's genes are matched to them by orthology.

Valine/isoleucine biosynthesis, pyruvate => valine / 2-oxobutanoate => isoleucine (module M00019, partly present)
- Alternative to steps 2-3: (S)-2-Acetolactate => (R)-2,3-Dihydroxy-3-methylbutanoate. (R)-2,3-Dihydroxy-3-methylbutanoate + NADP+ <=> (S)-2-Acetolactate + NADPH + H+ (R04439, EC 1.1.1.86). Catalysed by ketol-acid reductoisomerase: ilvC.
4. (R)-2,3-Dihydroxy-3-methylbutanoate <=> 3-Methyl-2-oxobutanoic acid. Reaction R04441. No gene is listed for this step.
5. 3-Methyl-2-oxobutanoic acid <=> L-Valine. L-Valine + 2-Oxoglutarate <=> 3-Methyl-2-oxobutanoic acid + L-Glutamate (R01214, EC 2.6.1.42). Catalysed by branched-chain amino acid aminotransferase: FQV43_07095.
6. New starting compound: 2-Oxobutanoate <=> (S)-2-Aceto-2-hydroxybutanoate. Pyruvate + 2-Oxobutanoate <=> (S)-2-Aceto-2-hydroxybutanoate + CO2 (R08648, EC 2.2.1.6). Catalysed by acetolactate synthase I/II/III large subunit: FQV43_04015; acetolactate synthase I/III small subunit: ilvN.
7. (S)-2-Aceto-2-hydroxybutanoate <=> (R)-3-Hydroxy-3-methyl-2-oxopentanoate (R05069, EC 1.1.1.86). Catalysed by ketol-acid reductoisomerase: ilvC.
8. (R)-3-Hydroxy-3-methyl-2-oxopentanoate => (R)-2,3-Dihydroxy-3-methylpentanoate. (R)-2,3-Dihydroxy-3-methylpentanoate + NADP+ <=> (R)-3-Hydroxy-3-methyl-2-oxopentanoate + NADPH + H+ (R05068, EC 1.1.1.86). Catalysed by ketol-acid reductoisomerase: ilvC.
9. (R)-2,3-Dihydroxy-3-methylpentanoate <=> (S)-3-Methyl-2-oxopentanoic acid. Reaction R05070. No gene is listed for this step.
10. (S)-3-Methyl-2-oxopentanoic acid <=> L-Isoleucine. L-Isoleucine + 2-Oxoglutarate <=> (S)-3-Methyl-2-oxopentanoic acid + L-Glutamate (R02199, EC 2.6.1.42). Catalysed by branched-chain amino acid aminotransferase: FQV43_07095.

Heme biosynthesis, plants and bacteria, glutamate => heme (module M00121, partly present)
1. L-Glutamate <=> L-Glutamyl-tRNA(Glu). tRNA(Glu) + L-Glutamate + ATP <=> L-Glutamyl-tRNA(Glu) + Diphosphate + AMP (R05578, EC 6.1.1.17). Catalysed by glutamyl-tRNA synthetase: FQV43_01185, FQV43_08645.
2. L-Glutamyl-tRNA(Glu) <=> (S)-4-Amino-5-oxopentanoate. Reaction R04109 (FQV43_08930), as in step 1 of module M00926.
3. (S)-4-Amino-5-oxopentanoate <=> 5-Aminolevulinate. Reaction R02272 (hemL), as in step 2 of module M00926.
4. 5-Aminolevulinate <=> Porphobilinogen. Reaction R00036 (hemB), as in step 3 of module M00926.
5. Porphobilinogen <=> Hydroxymethylbilane. Reaction R00084 (hemC), as in step 4 of module M00926.
6. Hydroxymethylbilane <=> Uroporphyrinogen III. Reaction R03165 (FQV43_08920), as in step 5 of module M00926.
7. Uroporphyrinogen III <=> Coproporphyrinogen III. Reaction R03197 (hemE), as in step 6 of module M00926.
8. Coproporphyrinogen III <=> Protoporphyrinogen IX. Reaction R03220 or R06895. No gene is listed for this step.
9. Protoporphyrinogen IX <=> Protoporphyrin. Protoporphyrinogen IX + 3 Oxygen <=> Protoporphyrin + 3 Hydrogen peroxide (R03222, EC 1.3.3.4). Catalysed by protoporphyrinogen/coproporphyrinogen III oxidase: FQV43_08890.
10. Protoporphyrin <=> Heme. Protoporphyrin + Fe2+ <=> Heme + 2 H+ (R00310, EC 4.98.1.1). Catalysed by protoporphyrin/coproporphyrin ferrochelatase: FQV43_05240.

Riboflavin biosynthesis, plants and bacteria, GTP => riboflavin/FMN/FAD (module M00125, partly present)
1. GTP <=> 2,5-Diamino-6-(5-phospho-D-ribosylamino)pyrimidin-4(3H)-one. GTP + 4 H2O <=> Formate + 2,5-Diamino-6-(5-phospho-D-ribosylamino)pyrimidin-4(3H)-one + 2 Orthophosphate (R00425, EC 3.5.4.25). Catalysed by 3,4-dihydroxy 2-butanone 4-phosphate synthase / GTP cyclohydrolase II: FQV43_05420.
2. 2,5-Diamino-6-(5-phospho-D-ribosylamino)pyrimidin-4(3H)-one <=> 5-Amino-6-(5'-phosphoribosylamino)uracil. 2,5-Diamino-6-(5-phospho-D-ribosylamino)pyrimidin-4(3H)-one + H2O <=> 5-Amino-6-(5'-phosphoribosylamino)uracil + Ammonia (R03459, EC 3.5.4.26). Catalysed by diaminohydroxyphosphoribosylaminopyrimidine deaminase / 5-amino-6-(5-phosphoribosylamino)uracil reductase: ribD (FQV43_05430).
3. 5-Amino-6-(5'-phosphoribosylamino)uracil <=> 5-Amino-6-(5'-phospho-D-ribitylamino)uracil. 5-Amino-6-(5'-phospho-D-ribitylamino)uracil + NADP+ <=> 5-Amino-6-(5'-phosphoribosylamino)uracil + NADPH + H+ (R03458, EC 1.1.1.193). Catalysed by diaminohydroxyphosphoribosylaminopyrimidine deaminase / 5-amino-6-(5-phosphoribosylamino)uracil reductase: ribD.
4. 5-Amino-6-(5'-phospho-D-ribitylamino)uracil <=> 5-Amino-6-(1-D-ribitylamino)uracil. Reaction R07280. No gene is listed for this step.
5. New starting compound: D-Ribulose 5-phosphate <=> L-3,4-Dihydroxybutan-2-one 4-phosphate. D-Ribulose 5-phosphate <=> L-3,4-Dihydroxybutan-2-one 4-phosphate + Formate (R07281, EC 4.1.99.12). Catalysed by 3,4-dihydroxy 2-butanone 4-phosphate synthase / GTP cyclohydrolase II: FQV43_05420.
6. 5-Amino-6-(1-D-ribitylamino)uracil + L-3,4-Dihydroxybutan-2-one 4-phosphate <=> 6,7-Dimethyl-8-(D-ribityl)lumazine. 5-Amino-6-(1-D-ribitylamino)uracil + L-3,4-Dihydroxybutan-2-one 4-phosphate <=> 6,7-Dimethyl-8-(D-ribityl)lumazine + 2 H2O + Orthophosphate (R04457, EC 2.5.1.78). Catalysed by 6,7-dimethyl-8-ribityllumazine synthase: FQV43_05415.
7. 6,7-Dimethyl-8-(D-ribityl)lumazine <=> Riboflavin. 2 6,7-Dimethyl-8-(D-ribityl)lumazine <=> Riboflavin + 5-Amino-6-(1-D-ribitylamino)uracil (R00066, EC 2.5.1.9). Catalysed by riboflavin synthase: FQV43_05425.
8. Riboflavin <=> FMN. ATP + Riboflavin <=> ADP + FMN (R00549, EC 2.7.1.26). Catalysed by riboflavin kinase / FMN adenylyltransferase: FQV43_06195.
9. FMN <=> FAD. ATP + FMN <=> Diphosphate + FAD (R00161, EC 2.7.7.2). Catalysed by riboflavin kinase / FMN adenylyltransferase: FQV43_06195.

Gluconeogenesis, oxaloacetate => fructose-6P (module M00003, partly present)
1. Oxaloacetate <=> Phosphoenolpyruvate. GTP + Oxaloacetate <=> GDP + Phosphoenolpyruvate + CO2 (R00431, EC 4.1.1.32). Catalysed by phosphoenolpyruvate carboxykinase (GTP): FQV43_01290. Alternatively: ITP + Oxaloacetate <=> IDP + Phosphoenolpyruvate + CO2 (R00726, EC 4.1.1.32). Catalysed by phosphoenolpyruvate carboxykinase (GTP): FQV43_01290.
2. Phosphoenolpyruvate <=> 2-Phospho-D-glycerate. Reaction R00658 (FQV43_03180), as in step 9 of module M00001.
3. 2-Phospho-D-glycerate <=> 3-Phospho-D-glycerate. Reaction R01518 (FQV43_08990), as in step 8 of module M00001.
4. 3-Phospho-D-glycerate <=> 3-Phospho-D-glyceroyl phosphate. Reaction R01512. No gene is listed for this step.
5. 3-Phospho-D-glyceroyl phosphate <=> D-Glyceraldehyde 3-phosphate. Reaction R01061 (FQV43_03085, gap), as in step 6 of module M00001.
6. D-Glyceraldehyde 3-phosphate <=> Glycerone phosphate. Reaction R01015 (FQV43_05375), as in step 5 of module M00001.
7. Glycerone phosphate + D-Glyceraldehyde 3-phosphate <=> D-Fructose 1,6-bisphosphate. Reaction R01068 (fbaA), as in step 4 of module M00001.
8. D-Fructose 1,6-bisphosphate <=> D-Fructose 6-phosphate. Reaction R00762 (glpX), as in step 6 of module M00165.

Menaquinone biosynthesis, chorismate (+ polyprenyl-PP) => menaquinol (module M00116, partly present)
1. Chorismate <=> Isochorismate (R01717, EC 5.4.4.2). Catalysed by isochorismate synthase: FQV43_08640.
2. Isochorismate <=> 2-Succinyl-5-enolpyruvyl-6-hydroxy-3-cyclohexene-1-carboxylate. Isochorismate + 2-Oxoglutarate <=> 2-Succinyl-5-enolpyruvyl-6-hydroxy-3-cyclohexene-1-carboxylate + CO2 (R08165, EC 2.2.1.9). Catalysed by 2-succinyl-5-enolpyruvyl-6-hydroxy-3-cyclohexene-1-carboxylate synthase: FQV43_08775.
3. 2-Succinyl-5-enolpyruvyl-6-hydroxy-3-cyclohexene-1-carboxylate <=> (1R,6R)-6-Hydroxy-2-succinylcyclohexa-2,4-diene-1-carboxylate. Reaction R08166. No gene is listed for this step.
4. (1R,6R)-6-Hydroxy-2-succinylcyclohexa-2,4-diene-1-carboxylate <=> 2-Succinylbenzoate. 2-Succinylbenzoate + H2O <=> (1R,6R)-6-Hydroxy-2-succinylcyclohexa-2,4-diene-1-carboxylate (R04031, EC 4.2.1.113). Catalysed by o-succinylbenzoate synthase: FQV43_08780.
5. 2-Succinylbenzoate <=> 2-Succinylbenzoyl-CoA. ATP + 2-Succinylbenzoate + CoA <=> AMP + Diphosphate + 2-Succinylbenzoyl-CoA (R04030, EC 6.2.1.26). Catalysed by o-succinylbenzoate---CoA ligase: FQV43_08800.
6. 2-Succinylbenzoyl-CoA <=> 1,4-Dihydroxy-2-naphthoyl-CoA. 2-Succinylbenzoyl-CoA <=> 1,4-Dihydroxy-2-naphthoyl-CoA + H2O (R07263, EC 4.1.3.36). Catalysed by naphthoate synthase: FQV43_08790.
7. 1,4-Dihydroxy-2-naphthoyl-CoA <=> 1,4-Dihydroxy-2-naphthoate. Reaction R07262. No gene is listed for this step.
8. 1,4-Dihydroxy-2-naphthoate + all-trans-Polyprenyl diphosphate <=> Demethylmenaquinol. all-trans-Polyprenyl diphosphate + 1,4-Dihydroxy-2-naphthoate <=> Demethylmenaquinol + Diphosphate + CO2 (R10757, EC 2.5.1.74). Catalysed by 1,4-dihydroxy-2-naphthoate polyprenyltransferase: FQV43_08805.
9. Demethylmenaquinol <=> Menaquinol. Demethylmenaquinol + S-Adenosyl-L-methionine <=> Menaquinol + S-Adenosyl-L-homocysteine (R09736, EC 2.1.1.163). Catalysed by demethylmenaquinone methyltransferase / 2-methoxy-6-polyprenyl-1,4-benzoquinol methylase: FQV43_08760.

De novo pyrimidine biosynthesis, glutamine (+ PRPP) => UMP (module M00051, partly present)
1. L-Glutamine <=> Carbamoyl phosphate. 2 ATP + L-Glutamine + HCO3- + H2O <=> 2 ADP + Orthophosphate + L-Glutamate + Carbamoyl phosphate (R00575, EC 6.3.5.5). Catalysed by carbamoyl-phosphate synthase large subunit: carB (FQV43_05490); carbamoyl-phosphate synthase small subunit: carA (FQV43_05495).
2. Carbamoyl phosphate <=> N-Carbamoyl-L-aspartate. Carbamoyl phosphate + L-Aspartate <=> Orthophosphate + N-Carbamoyl-L-aspartate (R01397, EC 2.1.3.2). Catalysed by aspartate carbamoyltransferase catalytic subunit: FQV43_05505.
3. N-Carbamoyl-L-aspartate <=> (S)-Dihydroorotate. (S)-Dihydroorotate + H2O <=> N-Carbamoyl-L-aspartate (R01993, EC 3.5.2.3). Catalysed by dihydroorotase: FQV43_05500.
4. (S)-Dihydroorotate <=> Orotate. (S)-Dihydroorotate + Quinone <=> Orotate + Hydroquinone (R01868, EC 1.3.5.2). Catalysed by dihydroorotate dehydrogenase: FQV43_05175.
5. Orotate + 5-Phospho-alpha-D-ribose 1-diphosphate <=> Orotidine 5'-phosphate. Orotidine 5'-phosphate + Diphosphate <=> Orotate + 5-Phospho-alpha-D-ribose 1-diphosphate (R01870, EC 2.4.2.10). Catalysed by orotate phosphoribosyltransferase: FQV43_00790.
6. Orotidine 5'-phosphate <=> UMP. Orotidine 5'-phosphate <=> UMP + CO2 (R00965, EC 4.1.1.23). Catalysed by orotidine-5'-phosphate decarboxylase: pyrF (FQV43_05485).

C5 isoprenoid biosynthesis, non-mevalonate pathway (module M00096, partly present)
1. D-Glyceraldehyde 3-phosphate + Pyruvate <=> 1-Deoxy-D-xylulose 5-phosphate. Reaction R05636. No gene is listed for this step.
2. 1-Deoxy-D-xylulose 5-phosphate <=> 2-C-Methyl-D-erythritol 4-phosphate. 2-C-Methyl-D-erythritol 4-phosphate + NADP+ <=> 1-Deoxy-D-xylulose 5-phosphate + NADPH + H+ (R05688, EC 1.1.1.267). Catalysed by 1-deoxy-D-xylulose-5-phosphate reductoisomerase: FQV43_06345.
3. 2-C-Methyl-D-erythritol 4-phosphate <=> 4-(Cytidine 5'-diphospho)-2-C-methyl-D-erythritol. Reaction R05633. No gene is listed for this step.
4. 4-(Cytidine 5'-diphospho)-2-C-methyl-D-erythritol <=> 2-Phospho-4-(cytidine 5'-diphospho)-2-C-methyl-D-erythritol. 4-(Cytidine 5'-diphospho)-2-C-methyl-D-erythritol + ATP <=> 2-Phospho-4-(cytidine 5'-diphospho)-2-C-methyl-D-erythritol + ADP (R05634, EC 2.7.1.148). Catalysed by 4-diphosphocytidyl-2-C-methyl-D-erythritol kinase: FQV43_03050.
5. 2-Phospho-4-(cytidine 5'-diphospho)-2-C-methyl-D-erythritol <=> 2-C-Methyl-D-erythritol 2,4-cyclodiphosphate. 2-Phospho-4-(cytidine 5'-diphospho)-2-C-methyl-D-erythritol <=> 2-C-Methyl-D-erythritol 2,4-cyclodiphosphate + CMP (R05637, EC 4.6.1.12). Catalysed by 2-C-methyl-D-erythritol 2,4-cyclodiphosphate synthase: FQV43_01540.
6. 2-C-Methyl-D-erythritol 2,4-cyclodiphosphate <=> 1-Hydroxy-2-methyl-2-butenyl 4-diphosphate. 2-C-Methyl-D-erythritol 2,4-cyclodiphosphate + 2 Reduced ferredoxin <=> 1-Hydroxy-2-methyl-2-butenyl 4-diphosphate + H2O + 2 Oxidized ferredoxin (R08689, EC 1.17.7.1). Catalysed by (E)-4-hydroxy-3-methylbut-2-enyl-diphosphate synthase: ispG (FQV43_06335). Alternatively: 1-Hydroxy-2-methyl-2-butenyl 4-diphosphate + H2O + Oxidized flavodoxin <=> 2-C-Methyl-D-erythritol 2,4-cyclodiphosphate + Reduced flavodoxin (R10859, EC 1.17.7.3). Catalysed by (E)-4-hydroxy-3-methylbut-2-enyl-diphosphate synthase: ispG.
7. 1-Hydroxy-2-methyl-2-butenyl 4-diphosphate <=> Isopentenyl diphosphate. 1-Hydroxy-2-methyl-2-butenyl 4-diphosphate + 2 Reduced ferredoxin + 2 H+ <=> Isopentenyl diphosphate + 2 Oxidized ferredoxin + H2O (R05884, EC 1.17.7.4). Catalysed by 4-hydroxy-3-methylbut-2-en-1-yl diphosphate reductase: FQV43_03335.
8. Isopentenyl diphosphate <=> Dimethylallyl diphosphate. Reaction R01123. No gene is listed for this step.

Pyrimidine deoxyribonucleotide biosynthesis, UDP => dTTP (module M00938, partly present)
1. UDP <=> dUDP. Reaction R02018 (nrdE, nrdF), as in step 7 of module M00053.
2. dUDP <=> dUTP. Reaction R02331 (FQV43_07775), as in step 8 of module M00053.
3. dUTP <=> dUMP. dUTP + H2O <=> dUMP + Diphosphate (R02100, EC 3.6.1.23). Catalysed by dUTP diphosphatase: FQV43_05830.
4. dUMP <=> dTMP. dUMP + 5,10-Methylenetetrahydrofolate <=> Dihydrofolate + dTMP (R02101, EC 2.1.1.45). Catalysed by thymidylate synthase: FQV43_02785. Alternatively: 5,10-Methylenetetrahydrofolate + dUMP + NADPH + H+ <=> Tetrahydrofolate + dTMP + NADP+ (R06613, EC 2.1.1.148). Catalysed by thymidylate synthase (FAD): FQV43_06170.
5. dTMP <=> dTDP. Reaction R02094. No gene is listed for this step.
6. dTDP <=> dTTP. ATP + dTDP <=> ADP + dTTP (R02093, EC 2.7.4.6). Catalysed by nucleoside-diphosphate kinase: FQV43_07775.

Shikimate pathway, phosphoenolpyruvate + erythrose-4P => chorismate (module M00022, partly present)
1. Phosphoenolpyruvate + D-Erythrose 4-phosphate <=> 2-Dehydro-3-deoxy-D-arabino-heptonate 7-phosphate. Phosphoenolpyruvate + D-Erythrose 4-phosphate + H2O <=> 2-Dehydro-3-deoxy-D-arabino-heptonate 7-phosphate + Orthophosphate (R01826, EC 2.5.1.54). Catalysed by 3-deoxy-7-phosphoheptulonate synthase: FQV43_06985.
2. 2-Dehydro-3-deoxy-D-arabino-heptonate 7-phosphate <=> 3-Dehydroquinate. 2-Dehydro-3-deoxy-D-arabino-heptonate 7-phosphate <=> 3-Dehydroquinate + Orthophosphate (R03083, EC 4.2.3.4). Catalysed by 3-dehydroquinate synthase: FQV43_05540.
3. 3-Dehydroquinate <=> 3-Dehydroshikimate. 3-Dehydroquinate <=> 3-Dehydroshikimate + H2O (R03084, EC 4.2.1.10). Catalysed by 3-dehydroquinate dehydratase II: aroQ (FQV43_05535).
4. 3-Dehydroshikimate <=> Shikimate. Reaction R02413. No gene is listed for this step.
5. Shikimate <=> Shikimate 3-phosphate. ATP + Shikimate <=> ADP + Shikimate 3-phosphate (R02412, EC 2.7.1.71). Catalysed by shikimate kinase: FQV43_05545.
6. Shikimate 3-phosphate <=> 5-O-(1-Carboxyvinyl)-3-phosphoshikimate. Reaction R03460. No gene is listed for this step.
7. 5-O-(1-Carboxyvinyl)-3-phosphoshikimate <=> Chorismate. 5-O-(1-Carboxyvinyl)-3-phosphoshikimate <=> Chorismate + Orthophosphate (R01714, EC 4.2.3.5). Catalysed by chorismate synthase: aroC (FQV43_05550).

Fatty acid biosynthesis, initiation (module M00082, partly present)
1. Acetyl-CoA <=> Malonyl-CoA. ATP + Acetyl-CoA + HCO3- <=> ADP + Orthophosphate + Malonyl-CoA (R00742, EC 6.4.1.2). Catalysed by acetyl-CoA/propionyl-CoA/long-chain acyl-CoA carboxylase, biotin carboxylase, biotin carboxyl carrier protein: FQV43_02110.
2. Malonyl-CoA <=> Malonyl-[acyl-carrier protein]. Malonyl-CoA + Acyl-carrier protein <=> CoA + Malonyl-[acyl-carrier protein] (R01626, EC 2.3.1.-). Catalysed by fatty acid synthase, bacteria type: FQV43_07980.
3. From the substrate of step 1: Acetyl-CoA <=> Acetyl-[acyl-carrier protein]. Acetyl-CoA + Acyl-carrier protein <=> CoA + Acetyl-[acyl-carrier protein] (R01624, EC 2.3.1.-). Catalysed by fatty acid synthase, bacteria type: FQV43_07980.
4. Acetyl-[acyl-carrier protein] + Malonyl-[acyl-carrier protein] <=> Acetoacetyl-[acp]. Reaction R04355 (FQV43_07980), as in step 1 of module M00083.

Phenylalanine biosynthesis, chorismate => phenylpyruvate => phenylalanine (module M00024, partly present)
1. Chorismate <=> Prephenate (R01715, EC 5.4.99.5). Catalysed by chorismate mutase: FQV43_02865.
2. Prephenate <=> Phenylpyruvate. Prephenate <=> Phenylpyruvate + H2O + CO2 (R01373, EC 4.2.1.51). Catalysed by prephenate dehydratase: pheA (FQV43_09605).
3. Phenylpyruvate <=> L-Phenylalanine. L-Phenylalanine + 2-Oxoglutarate <=> Phenylpyruvate + L-Glutamate (R00694, EC 2.6.1.9). Catalysed by histidinol-phosphate aminotransferase: hisC, FQV43_06720, FQV43_07285.

Tyrosine biosynthesis, chorismate => HPP => tyrosine (module M00025, partly present)
1. Chorismate <=> Prephenate. Reaction R01715 (FQV43_02865), as in step 1 of module M00024.
2. Prephenate <=> 3-(4-Hydroxyphenyl)pyruvate. Prephenate + NAD+ <=> 3-(4-Hydroxyphenyl)pyruvate + CO2 + NADH + H+ (R01728, EC 1.3.1.12). Catalysed by prephenate dehydrogenase: FQV43_01115.
3. 3-(4-Hydroxyphenyl)pyruvate <=> L-Tyrosine. L-Tyrosine + 2-Oxoglutarate <=> 3-(4-Hydroxyphenyl)pyruvate + L-Glutamate (R00734, EC 2.6.1.9). Catalysed by histidinol-phosphate aminotransferase: hisC, FQV43_06720, FQV43_07285.

GABA (gamma-Aminobutyrate) shunt (module M00027, partly present)
1. L-Glutamate <=> 4-Aminobutanoate. Reaction R00261. No gene is listed for this step.
2. 4-Aminobutanoate <=> Succinate semialdehyde. 4-Aminobutanoate + 2-Oxoglutarate <=> Succinate semialdehyde + L-Glutamate (R01648, EC 2.6.1.19). Catalysed by 4-aminobutyrate aminotransferase / (S)-3-amino-2-methylpropionate transaminase / 5-aminovalerate transaminase: gabT (FQV43_00120).
3. Succinate semialdehyde <=> Succinate. Succinate semialdehyde + NAD+ + H2O <=> Succinate + NADH + H+ (R00713, EC 1.2.1.16). Catalysed by succinate-semialdehyde dehydrogenase / glutarate-semialdehyde dehydrogenase: FQV43_00125. Alternatively: Succinate semialdehyde + NADP+ + H2O <=> Succinate + NADPH + H+ (R00714, EC 1.2.1.16, 1.2.1.79). Catalysed by succinate-semialdehyde dehydrogenase / glutarate-semialdehyde dehydrogenase: FQV43_00125.

C10-C20 isoprenoid biosynthesis, bacteria (module M00364, partly present)
1. Dimethylallyl diphosphate + Isopentenyl diphosphate <=> Geranyl diphosphate. Dimethylallyl diphosphate + Isopentenyl diphosphate <=> Diphosphate + Geranyl diphosphate (R01658, EC 2.5.1.1). Catalysed by geranylgeranyl diphosphate synthase, type I: FQV43_06960.
2. Geranyl diphosphate + Isopentenyl diphosphate <=> trans,trans-Farnesyl diphosphate. Geranyl diphosphate + Isopentenyl diphosphate <=> Diphosphate + trans,trans-Farnesyl diphosphate (R02003, EC 2.5.1.10). Catalysed by geranylgeranyl diphosphate synthase, type I: FQV43_06960.
3. trans,trans-Farnesyl diphosphate + Isopentenyl diphosphate <=> Geranylgeranyl diphosphate. trans,trans-Farnesyl diphosphate + Isopentenyl diphosphate <=> Diphosphate + Geranylgeranyl diphosphate (R02061, EC 2.5.1.29). Catalysed by geranylgeranyl diphosphate synthase, type I: FQV43_06960.

Isoleucine biosynthesis, pyruvate => 2-oxobutanoate (module M00535, partly present)
1. Pyruvate <=> (R)-2-Methylmalate. Reaction R07399. No gene is listed for this step.
2. (R)-2-Methylmalate <=> 2-Methylmaleate. (R)-2-Methylmalate <=> 2-Methylmaleate + H2O (R03896, EC 4.2.1.35). Catalysed by 3-isopropylmalate/(R)-2-methylmalate dehydratase large subunit: leuC; 3-isopropylmalate/(R)-2-methylmalate dehydratase small subunit: leuD.
3. 2-Methylmaleate <=> D-erythro-3-Methylmalate. 2-Methylmaleate + H2O <=> D-erythro-3-Methylmalate (R03898, EC 4.2.1.35). Catalysed by 3-isopropylmalate/(R)-2-methylmalate dehydratase large subunit: leuC; 3-isopropylmalate/(R)-2-methylmalate dehydratase small subunit: leuD.
4. D-erythro-3-Methylmalate <=> 2-Oxobutanoate. 2-Oxobutanoate + CO2 + NADH + H+ <=> D-erythro-3-Methylmalate + NAD+ (R00994, EC 1.1.1.85). Catalysed by 3-isopropylmalate dehydrogenase: FQV43_04065.

Galactose degradation, Leloir pathway, galactose => alpha-D-glucose-1P (module M00632, partly present)
1. D-Galactose <=> alpha-D-Galactose (R10619, EC 5.1.3.3). Catalysed by aldose 1-epimerase: FQV43_03645.
2. alpha-D-Galactose <=> alpha-D-Galactose 1-phosphate. ATP + alpha-D-Galactose <=> ADP + alpha-D-Galactose 1-phosphate (R01092, EC 2.7.1.6). Catalysed by galactokinase: FQV43_07260.
3. alpha-D-Galactose 1-phosphate + UDP-glucose <=> UDP-alpha-D-galactose + D-Glucose 1-phosphate. Reaction R00955. No gene is listed for this step.
4. UDP-alpha-D-galactose <=> UDP-glucose. Reaction R00291 (galE), as in step 1 of module M01004.

Betaine degradation, bacteria, betaine => pyruvate (module M00975, partly present)
1. Betaine <=> N,N-Dimethylglycine. Reaction R13016. No gene is listed for this step.
2. N,N-Dimethylglycine <=> Sarcosine. Reaction R01564 or R01565 or R13028. No gene is listed for this step.
3. Sarcosine <=> Glycine. Sarcosine + H2O + Oxygen <=> Glycine + Formaldehyde + Hydrogen peroxide (R00610, EC 1.5.3.1). Catalysed by sarcosine oxidase: FQV43_07930.
4. Glycine <=> L-Serine. Reaction R00945 (FQV43_03255), as in step 1 of module M00140.
5. L-Serine <=> Pyruvate. L-Serine <=> Pyruvate + Ammonia (R00220, EC 4.3.1.19). Catalysed by threonine dehydratase: ilvA (FQV43_06780).

Methionine degradation (module M00035, partly present)
1. L-Methionine <=> S-Adenosyl-L-methionine. Orthophosphate + Diphosphate + S-Adenosyl-L-methionine <=> ATP + L-Methionine + H2O (R00177, EC 2.5.1.6). Catalysed by S-adenosylmethionine synthetase: FQV43_05460.
2. S-Adenosyl-L-methionine <=> S-Adenosyl-L-homocysteine. Reaction R04858. No gene is listed for this step.
3. S-Adenosyl-L-homocysteine <=> L-Homocysteine. S-Adenosyl-L-homocysteine + H2O <=> Adenosine + L-Homocysteine (R00192, EC 3.13.2.1). Catalysed by adenosylhomocysteinase: FQV43_02270.
4. L-Serine + L-Homocysteine <=> L-Cystathionine. Reaction R01290. No gene is listed for this step.

Glycogen degradation, glycogen => glucose-6P (module M00855, partly present)
1. Starch <=> D-Glucose 1-phosphate. Starch + Orthophosphate <=> Amylose + D-Glucose 1-phosphate (R02111, EC 2.4.1.1). Catalysed by glycogen phosphorylase: FQV43_06560; 4-alpha-glucanotransferase: malQ (FQV43_07500).
2. D-Glucose 1-phosphate <=> D-Glucose 6-phosphate (R08639, EC 5.4.2.2). Catalysed by phosphoglucomutase: FQV43_07865.

Lipoic acid biosynthesis, plants and bacteria, octanoyl-ACP => dihydrolipoyl-E2/H (module M00881, partly present)
1. Octanoyl-[acp] <=> [Lipoyl-carrier protein E2]-N6-octanoyl-L-lysine. Octanoyl-[acp] + Lipoyl-carrier protein E2 <=> [Lipoyl-carrier protein E2]-N6-octanoyl-L-lysine + Acyl-carrier protein (R12427, EC 2.3.1.181). Catalysed by lipoyl(octanoyl) transferase: lipB (FQV43_07130).
2. [Lipoyl-carrier protein E2]-N6-octanoyl-L-lysine <=> Enzyme N6-(dihydrolipoyl)lysine. Reaction R12423. No gene is listed for this step.
3. From the substrate of step 1: Octanoyl-[acp] <=> [Glycine cleavage system H]-N6-octanoyl-L-lysine. Octanoyl-[acp] + Glycine cleavage system H <=> [Glycine cleavage system H]-N6-octanoyl-L-lysine + Acyl-carrier protein (R12428, EC 2.3.1.181). Catalysed by lipoyl(octanoyl) transferase: lipB.
4. [Glycine cleavage system H]-N6-octanoyl-L-lysine <=> Dihydrolipoylprotein. Reaction R12424. No gene is listed for this step.

Further reactions
- trans-Hexadec-2-enoyl-CoA <=> (S)-3-Hydroxyhexadecanoyl-CoA. (S)-3-Hydroxyhexadecanoyl-CoA <=> trans-Hexadec-2-enoyl-CoA + H2O (R04738, EC 4.2.1.17). Catalysed by enoyl-CoA hydratase: FQV43_00225.
- (S)-3-Hydroxyhexadecanoyl-CoA <=> 3-Oxopalmitoyl-CoA. (S)-3-Hydroxyhexadecanoyl-CoA + NAD+ <=> 3-Oxopalmitoyl-CoA + NADH + H+ (R04737, EC 1.1.1.35). Catalysed by 3-hydroxyacyl-CoA dehydrogenase: FQV43_01720.
- trans-Tetradec-2-enoyl-CoA <=> (S)-3-Hydroxytetradecanoyl-CoA. (S)-3-Hydroxytetradecanoyl-CoA <=> trans-Tetradec-2-enoyl-CoA + H2O (R04740, EC 4.2.1.17). Catalysed by enoyl-CoA hydratase: FQV43_00225.
- (S)-3-Hydroxytetradecanoyl-CoA <=> 3-Oxotetradecanoyl-CoA. (S)-3-Hydroxytetradecanoyl-CoA + NAD+ <=> 3-Oxotetradecanoyl-CoA + NADH (R04739, EC 1.1.1.35). Catalysed by 3-hydroxyacyl-CoA dehydrogenase: FQV43_01720.
- 2-trans-Dodecenoyl-CoA <=> (S)-3-Hydroxydodecanoyl-CoA. (S)-3-Hydroxydodecanoyl-CoA <=> 2-trans-Dodecenoyl-CoA + H2O (R04170, EC 4.2.1.17). Catalysed by enoyl-CoA hydratase: FQV43_00225.
- (S)-3-Hydroxydodecanoyl-CoA <=> 3-Oxododecanoyl-CoA. (S)-3-Hydroxydodecanoyl-CoA + NAD+ <=> 3-Oxododecanoyl-CoA + NADH + H+ (R04741, EC 1.1.1.35). Catalysed by 3-hydroxyacyl-CoA dehydrogenase: FQV43_01720.
- trans-Dec-2-enoyl-CoA <=> (S)-Hydroxydecanoyl-CoA. (S)-Hydroxydecanoyl-CoA <=> trans-Dec-2-enoyl-CoA + H2O (R04744, EC 4.2.1.17). Catalysed by enoyl-CoA hydratase: FQV43_00225.
- (S)-Hydroxydecanoyl-CoA <=> 3-Oxodecanoyl-CoA. (S)-Hydroxydecanoyl-CoA + NAD+ <=> 3-Oxodecanoyl-CoA + NADH + H+ (R04743, EC 1.1.1.35). Catalysed by 3-hydroxyacyl-CoA dehydrogenase: FQV43_01720.
- trans-Oct-2-enoyl-CoA <=> (S)-3-Hydroxyoctanoyl-CoA. (S)-3-Hydroxyoctanoyl-CoA <=> trans-Oct-2-enoyl-CoA + H2O (R04746, EC 4.2.1.17). Catalysed by enoyl-CoA hydratase: FQV43_00225.
- (S)-3-Hydroxyoctanoyl-CoA <=> 3-Oxooctanoyl-CoA. (S)-3-Hydroxyoctanoyl-CoA + NAD+ <=> 3-Oxooctanoyl-CoA + NADH + H+ (R04745, EC 1.1.1.35). Catalysed by 3-hydroxyacyl-CoA dehydrogenase: FQV43_01720.
- trans-Hex-2-enoyl-CoA <=> (S)-Hydroxyhexanoyl-CoA. (S)-Hydroxyhexanoyl-CoA <=> trans-Hex-2-enoyl-CoA + H2O (R04749, EC 4.2.1.17). Catalysed by enoyl-CoA hydratase: FQV43_00225.
- (S)-Hydroxyhexanoyl-CoA <=> 3-Oxohexanoyl-CoA. (S)-Hydroxyhexanoyl-CoA + NAD+ <=> 3-Oxohexanoyl-CoA + NADH + H+ (R04748, EC 1.1.1.35). Catalysed by 3-hydroxyacyl-CoA dehydrogenase: FQV43_01720.
- 3-Oxohexanoyl-CoA <=> Butanoyl-CoA + Acetyl-CoA. Acetyl-CoA + Butanoyl-CoA <=> CoA + 3-Oxohexanoyl-CoA (R01177, EC 2.3.1.9). Catalysed by acetyl-CoA C-acetyltransferase: FQV43_01725, FQV43_02755.
- Crotonoyl-CoA <=> (S)-3-Hydroxybutanoyl-CoA. (S)-3-Hydroxybutanoyl-CoA <=> Crotonoyl-CoA + H2O (R03026, EC 4.2.1.17). Catalysed by enoyl-CoA hydratase: FQV43_00225.
- (S)-3-Hydroxybutanoyl-CoA <=> Acetoacetyl-CoA. (S)-3-Hydroxybutanoyl-CoA + NAD+ <=> Acetoacetyl-CoA + NADH + H+ (R01975, EC 1.1.1.35). Catalysed by 3-hydroxyacyl-CoA dehydrogenase: FQV43_01720.
- Acetoacetyl-CoA <=> Acetyl-CoA. 2 Acetyl-CoA <=> CoA + Acetoacetyl-CoA (R00238, EC 2.3.1.9). Catalysed by acetyl-CoA C-acetyltransferase: FQV43_01725, FQV43_02755.
- 3-Hydroxypropionyl-CoA <=> Propenoyl-CoA. 3-Hydroxypropionyl-CoA <=> Propenoyl-CoA + H2O (R03045, EC 4.2.1.17). Catalysed by enoyl-CoA hydratase: FQV43_00225.
- (2S)-Ethylmalonyl-CoA <=> (2R)-Ethylmalonyl-CoA (R09979, EC 5.1.99.1). Catalysed by methylmalonyl-CoA/ethylmalonyl-CoA epimerase: mce.
- 2-Oxoglutarate <=> L-Glutamate. L-Glutamate + NADP+ + H2O <=> 2-Oxoglutarate + Ammonia + NADPH + H+ (R00248, EC 1.4.1.13). Catalysed by glutamate synthase (NADPH) large chain: gltB (FQV43_07195); glutamate synthase (NADPH) small chain: FQV43_07200.
- 5'-Methylthioadenosine <=> 5-Methylthio-D-ribose. 5'-Methylthioadenosine + H2O <=> Adenine + 5-Methylthio-D-ribose (R01401, EC 3.2.2.9). Catalysed by adenosylhomocysteine nucleosidase: FQV43_09410.
- 5'-Methylthioadenosine <=> S-Methyl-5-thio-D-ribose 1-phosphate. 5'-Methylthioadenosine + Orthophosphate <=> Adenine + S-Methyl-5-thio-D-ribose 1-phosphate (R01402, EC 2.4.2.28). Catalysed by purine-nucleoside/S-methyl-5'-thioadenosine phosphorylase / adenosine deaminase: pgeF (FQV43_06870).
- Cobalt-sirohydrochlorin <=> Cobalt-factor III. Cobalt-sirohydrochlorin + S-Adenosyl-L-methionine <=> Cobalt-factor III + S-Adenosyl-L-homocysteine (R05808, EC 2.1.1.151). Catalysed by precorrin-2 C20-methyltransferase / precorrin-3B C17-methyltransferase: cobJ.
- Cobalt-precorrin 4 <=> Cobalt-precorrin 5A. Cobalt-precorrin 4 + S-Adenosyl-L-methionine <=> Cobalt-precorrin 5A + S-Adenosyl-L-homocysteine (R05810, EC 2.1.1.271). Catalysed by precorrin-4/cobalt-precorrin-4 C11-methyltransferase: cobM.
- Cobalt-precorrin 6 <=> Cobalt-dihydro-precorrin 6. Cobalt-precorrin 6 + NADH + H+ <=> Cobalt-dihydro-precorrin 6 + NAD+ (R05812, EC 1.3.1.106). Catalysed by precorrin-6A/cobalt-precorrin-6A reductase: FQV43_05040.
- Cobalt-dihydro-precorrin 6 <=> Cobalt-precorrin 7. Cobalt-dihydro-precorrin 6 + S-Adenosyl-L-methionine <=> Cobalt-precorrin 7 + S-Adenosyl-L-homocysteine + CO2 (R07774, EC 2.1.1.196). Catalysed by precorrin-6B C5,15-methyltransferase / cobalt-precorrin-6B C5,C15-methyltransferase: cbiE.
- Cobalt-precorrin 7 <=> Cobalt-precorrin 8. Cobalt-precorrin 7 + S-Adenosyl-L-methionine <=> Cobalt-precorrin 8 + S-Adenosyl-L-homocysteine (R07775, EC 2.1.1.289). Catalysed by precorrin-6B C5,15-methyltransferase / cobalt-precorrin-6B C5,C15-methyltransferase: cbiE.
- Cobalt-precorrin 8 <=> Cobyrinate (R05814, EC 5.4.99.60). Catalysed by precorrin-8X/cobalt-precorrin-8 methylmutase: FQV43_05030.
- Cobyrinate <=> Cob(II)yrinate a,c diamide. Cobyrinate + 2 L-Glutamine + 2 ATP + 2 H2O <=> Cob(II)yrinate a,c diamide + 2 L-Glutamate + 2 ADP + 2 Orthophosphate (R05815, EC 6.3.5.11). Catalysed by cobyrinic acid a,c-diamide synthase: FQV43_06280.
- Dolichyl phosphate D-mannose + [Protein]-L-serine <=> (Man)1 (Ser/Thr)1. Dolichyl phosphate D-mannose + [Protein]-L-serine <=> Dolichyl phosphate + G13027 (R07620, EC 2.4.1.109). Catalysed by dolichyl-phosphate-mannose-protein mannosyltransferase: FQV43_03020.
- 5-Aminopentanoate <=> 5-Oxopentanoate. 5-Aminopentanoate + 2-Oxoglutarate <=> 5-Oxopentanoate + L-Glutamate (R02274, EC 2.6.1.48). Catalysed by 4-aminobutyrate aminotransferase / (S)-3-amino-2-methylpropionate transaminase / 5-aminovalerate transaminase: gabT.
- 5-Oxopentanoate <=> Glutarate. 5-Oxopentanoate + NAD+ + H2O <=> Glutarate + NADH + H+ (R02401, EC 1.2.1.20). Catalysed by succinate-semialdehyde dehydrogenase / glutarate-semialdehyde dehydrogenase: FQV43_00125.
- Glutaryl-CoA <=> Crotonoyl-CoA. Glutaryl-CoA + Electron-transferring flavoprotein <=> Crotonoyl-CoA + Reduced electron-transferring flavoprotein + CO2 (R02488, EC 1.3.8.6). Catalysed by glutaryl-CoA dehydrogenase: FQV43_01715, FQV43_02750.
- D-Glycerate <=> 2-Phospho-D-glycerate. D-Glycerate + ATP <=> 2-Phospho-D-glycerate + ADP (R08572, EC 2.7.1.165). Catalysed by glycerate 2-kinase: FQV43_06535.
- Guanosine <=> alpha-D-Ribose 1-phosphate. Guanosine + Orthophosphate <=> Guanine + alpha-D-Ribose 1-phosphate (R02147, EC 2.4.2.1). Catalysed by purine-nucleoside phosphorylase: deoD (FQV43_07585); purine-nucleoside/S-methyl-5'-thioadenosine phosphorylase / adenosine deaminase: pgeF.
